Cholesterol metabolism in Parabacteroides sp HGS0025
Subsystem of AGORA2 Parabacteroides sp HGS0025, a genome-scale metabolic model of Parabacteroides sp HGS0025, version 2.01. It holds 4 reactions and 2 genes.
Reactions are grouped by the subsystem they have in other AGORA2 strains.

1. Dimethylallyltranstransferase, EC 2.5.1.1
   Dimethylallyl diphosphate + Isopentenyl diphosphate → Geranyl diphosphate + Diphosphate  (cytoplasm)
   Rhea 22411; KEGG R01658; MetaNetX MNXR97512

2. Geranyltranstransferase, EC 2.5.1.10
   Geranyl diphosphate + Isopentenyl diphosphate → Farnesyl diphosphate + Diphosphate  (cytoplasm)
   Rhea 19364; KEGG R02003; MetaNetX MNXR99634

3. Farnesyltranstransferase, EC 2.5.1.29
   Farnesyl diphosphate + Isopentenyl diphosphate → 2-trans,6-trans,10-trans-geranylgeranyl diphosphate(3-) + Diphosphate  (cytoplasm)
   Genes: HMPREF1212_RS02375
   MetaNetX MNXR55435

4. Farnesyltranstransferase (Trans, Trans, Cis-Geranylgeranyl Diphosphate-Generating), EC 2.5.1.-
   Farnesyl diphosphate + Isopentenyl diphosphate → Diphosphate + trans,trans,cis-Geranylgeranyl diphosphate  (cytoplasm)
   Genes: HMPREF1212_RS02220
   MetaNetX MNXR99666

Genes: HMPREF1212_RS02375, HMPREF1212_RS02220